One subsystem of 87541.3 (emmamglass/bacterialvaginosis_interactions), a genome-scale metabolic model of Aerococcus christensenii: 15 reactions and 24 genes.
The model file names no subsystems; reactions are grouped by the subsystem or pathway that their identifiers have in BiGG, VMH, KEGG or MetaCyc, so a group may be only a fragment of its pathway.
The model names genes by KEGG entries, such as acg:AWM71_02580. These are probably homologs, not this organism's own genes.

1. Phosphoglucomutase, EC 5.4.2.2, 5.4.2.7
   Ribose 1-phosphate ⇌ alpha-D-Ribose 5-phosphate  (cytosol)
   Genes: acg:AWM71_02580 or salx:SALLE_v1c03860

2. Transketolase, EC 2.2.1.1
   D-Xylulose5-phosphate + alpha-D-Ribose 5-phosphate ⇌ Glyceraldehyde3-phosphate + Sedoheptulose7-phosphate  (cytosol)
   Genes: acg:AWM71_03025

3. Transaldolase, EC 2.2.1.2
   Glyceraldehyde3-phosphate + Sedoheptulose7-phosphate ⇌ D-fructose-6-phosphate + D-Erythrose4-phosphate  (cytosol)
   Genes: aur:HMPREF9243_0304 or acg:AWM71_03020

4. D-Fructose 6-phosphate:D-glyceraldehyde-3-phosphate glycolaldehyde transferase, EC 2.2.1.1
   D-Xylulose5-phosphate + D-Erythrose4-phosphate ⇌ Glyceraldehyde3-phosphate + 6-O-phosphonato-beta-D-fructofuranose  (cytosol)
   Genes: acg:AWM71_03025

5. D-Arabino-Hex-3-Ulose-6-Phosphate Isomerase, EC 5.3.1.27
   D-arabino-6-Phospho-hex-3-ulose ⇌ 6-O-phosphonato-beta-D-fructofuranose  (cytosol)
   Genes: csr:Cspa_c49600

6. ATP:(R)-glycerate 2-phosphotransferase, EC 2.7.1.-, 2.7.1.165, 2.7.1.31
   Glycerate + ATP ⇌ 2-Phospho-D-glycerate + ADP + H+  (cytosol)
   Genes: acg:AWM71_04980 or caer:CSV91_07250

7. 6-phosphoglucose dehydrogenase, EC 1.1.1.49
   NADP + beta-D-Glucose 6-phosphate ⇌ 6-phospho-D-glucono-1-5-lactone + NADPH + H+  (cytosol)
   Genes: acg:AWM71_05090

8. 6-Phosphogluconolactonase, EC 3.1.1.31
   H2O + 6-phospho-D-glucono-1-5-lactone ⇌ H+ + 6-Phospho-D-gluconate  (cytosol)
   Genes: acg:AWM71_05475

9. Phosphogluconate Dehydrogenase (Decarboxylating), EC 1.1.1.351, 1.1.1.44
   6-Phospho-D-gluconate + NADP ⇌ NADPH + CO2 + D-Ribulose5-phosphate  (cytosol)
   Genes: snu:SPNA45_01674 or acg:AWM71_00725

10. 5-phosphoribose isomerase, EC 5.3.1.6
   ribose-5-phosphate ⇌ D-Ribulose5-phosphate  (cytosol)
   Genes: acg:AWM71_02965 or acg:AWM71_05240 or pcay:FRD00_24375

11. Erythrose-4-Phosphate Epimerase, EC 5.1.3.1
   D-Ribulose5-phosphate ⇌ D-Xylulose5-phosphate  (cytosol)
   Genes: acg:AWM71_05235 or acg:AWM71_01590 or cml:BN424_1535

12. D-Xylulose 5-Phosphate D-Glyceraldehyde-3-Phosphate-Lyase (Adding Phosphate; Acetyl-Phosphate-Forming), EC 4.1.2.22, 4.1.2.9
   D-Xylulose5-phosphate + Phosphate → H2O + Glyceraldehyde3-phosphate + Acetylphosphate  (cytosol)
   Genes: acg:AWM71_03840 or acg:AWM71_00670

13. Ribokinase, EC 2.7.1.15
   D-Ribose + ATP ⇌ ADP + H+ + ribose-5-phosphate  (cytosol)
   Genes: acg:AWM71_02315 or mbj:KQ51_01759 or orb:IPMB12_04020

14. 5-phosphoribose pyrophosphorylase, EC 2.7.6.1
   ATP + ribose-5-phosphate ⇌ AMP + H+ + PRPP  (cytosol)
   Genes: acg:AWM71_04410

15. Deoxyribokinase, EC 2.7.1.15
   deoxyribose-5-phosphate + ADP + H+ ⇌ Thyminose + ATP  (cytosol)
   Genes: acg:AWM71_02315 or mbj:KQ51_01759 or orb:IPMB12_04020

Genes: acg:AWM71_02580, salx:SALLE_v1c03860, acg:AWM71_02965, acg:AWM71_05240, pcay:FRD00_24375, aur:HMPREF9243_0304, acg:AWM71_03020, acg:AWM71_03840, acg:AWM71_00670, acg:AWM71_04980, caer:CSV91_07250, snu:SPNA45_01674, acg:AWM71_00725, acg:AWM71_04410, acg:AWM71_05090, acg:AWM71_02315, mbj:KQ51_01759, orb:IPMB12_04020, acg:AWM71_05235, acg:AWM71_01590, cml:BN424_1535, csr:Cspa_c49600, acg:AWM71_03025, acg:AWM71_05475

Subsystem: Pentose phosphate pathway